Synthesis and degradation of ketone bodies in Streptococcus equi subsp. zooepidemicus
Subsystem of Path2Models BMID000000141620, a genome-scale metabolic model of Streptococcus equi subsp. zooepidemicus. It holds 3 reactions and 4 genes.
The model assigns no subsystems; reactions are grouped by the KEGG pathway of their KEGG reaction, so a group may be only a fragment of its pathway. Arrows are two-way because the pipeline did not curate directions.

reaction | equation | compartment | EC | gene rule | PMID
MNXR2982_i: acetyl-CoA:acetoacetyl-CoA C-acetyltransferase (thioester-hydrolysing, carboxymethyl-forming) | H(+) + CoA + (3S)-3-hydroxy-3-methylglutaryl-CoA(5-) <=> acetoacetyl-CoA(4-) + H2O + acetyl-CoA(4-) | intracellular | 2.3.3.10, 4.1.3.5 | SZO_08880 | -
MNXR341_i: Acetyl-CoA:acetyl-CoA C-acetyltransferase | CoA + acetoacetyl-CoA(4-) <=> 2 acetyl-CoA(4-) | intracellular | 2.3.1.16, 2.3.1.9 | SZO_05190 or SZO_05710 | -
MNXR943_i: (R)-3-Hydroxybutanoate:NAD+ oxidoreductase | (R)-3-hydroxybutanoate + NAD(+) <=> H(+) + NADH(2-) + acetoacetate | intracellular | 1.1.1.30 | SZO_05220 | -